starch degradation II in Phenylobacterium zucineum
Subsystem of Phenylobacterium-zucineum (paromita98/RECONSTRUCTION-OF-GENOME-SCALE-METABOLIC-MODEL), a genome-scale metabolic model of Phenylobacterium zucineum. It holds 4 reactions and 1 gene.

- Maltotridecaose-e0 + 6 H2O → D-Glucose + 6 Maltose in the extracellular space. alpha or beta glcosidase (acting on maltotridecaose) (EC 3.2.1.1), encoded by NC_011144_1_3567881_3569422.
- 3 H2O + Maltooctaose-e0 → 4 Maltose in the extracellular space. alpha or beta glcosidase (acting on maltooctaose) (EC 3.2.1.1), encoded by NC_011144_1_3567881_3569422.
- 2 H2O + Maltohexaose-e0 → 3 Maltose in the extracellular space. alpha or beta glcosidase (acting on maltohexose) (EC 3.2.1.1), encoded by NC_011144_1_3567881_3569422.
- 5 H2O + Maltoundecaose-e0 → D-Glucose + 5 Maltose in the extracellular space. alpha or beta glcosidase (acting on maltoundecaose) (EC 3.2.1.1), encoded by NC_011144_1_3567881_3569422.